# Metabolic pathways - Phyllopteryx taeniolatus (common seadragon) (part 13 of 13)
KEGG pathway ptao01100
Organism: Phyllopteryx taeniolatus (common seadragon) (Eukaryotes > Animals > Fishes > other Teleostei)
Derived from the reference map by orthology, which does not show that the pathway is active here.

Further reactions:
  GD1a <=> GM1b. CMP-N-acetylneuraminate + GM1b <=> CMP + GD1a (R05959, EC 2.4.3.7). Catalysed by N-acetylgalactosaminide alpha-2,6-sialyltransferase (sialyltransferase 7C): st6galnac3; N-acetylgalactosaminide alpha-2,6-sialyltransferase (sialyltransferase 7E): st6galnac5a (133488819); N-acetylgalactosaminide alpha-2,6-sialyltransferase (sialyltransferase 7F): st6galnac6.
  Forssman antigen <=> Globoside. UDP-N-acetyl-D-galactosamine + Globoside <=> UDP + Forssman antigen (R05965, EC 2.4.1.88). Catalysed by globoside alpha-N-acetylgalactosaminyltransferase: 133484093, 133487744.
  Forssman antigen <=> Globoside. H2O + Forssman antigen <=> N-Acetyl-D-galactosamine + Globoside (R05966, EC 3.2.1.49). Catalysed by alpha-N-acetylgalactosaminidase: naga (133468203).
  Sialyl-3-paragloboside <=> IV3NeuAc,III3Fuc-nLc4Cer. GDP-L-fucose + Sialyl-3-paragloboside <=> GDP + IV3NeuAc,III3Fuc-nLc4Cer (R06075, EC 2.4.1.-). Catalysed by galactoside alpha-1,3-fucosyltransferase 4: 133482484; galactoside alpha-1,3-fucosyltransferase 7: fut7 (133465295).
  L-Allothreonine <=> Glycine. L-Allothreonine <=> Glycine + Acetaldehyde (R06171, EC 4.1.2.48). Catalysed by threonine aldolase: tha1.
  20-HETE <=> Arachidonate. Arachidonate + [Reduced NADPH---hemoprotein reductase] + Oxygen <=> 20-HETE + [Oxidized NADPH---hemoprotein reductase] + H2O (R07041, EC 1.14.14.80). Catalysed by long-chain fatty acid omega-monooxygenase: cyp2u1 (133476852).
  15(S)-HPETE <=> Arachidonate. Arachidonate + Oxygen <=> 15(S)-HPETE (R01593, EC 1.13.11.33). Catalysed by arachidonate 15-lipoxygenase (second type) / 8-lipoxygenase (S-type): 133476835, 133476836, 133476841, 133476842, 133476843.
  15(S)-HPETE <=> (15S)-15-Hydroxy-5,8,11-cis-13-trans-eicosatetraenoate. 2 Glutathione + 15(S)-HPETE <=> Glutathione disulfide + (15S)-15-Hydroxy-5,8,11-cis-13-trans-eicosatetraenoate + H2O (R07035, EC 1.11.1.12). Catalysed by phospholipid-hydroperoxide glutathione peroxidase: gpx4a, 133489082.
  19(S)-HETE <=> Arachidonate. Arachidonate + [Reduced NADPH---hemoprotein reductase] + Oxygen <=> 19(S)-HETE + [Oxidized NADPH---hemoprotein reductase] + H2O (R07046, EC 1.14.14.80). Catalysed by long-chain fatty acid omega-monooxygenase: cyp2u1.
  9(10)-EpOME <=> Linoleate. Linoleate + Oxygen + NADPH + H+ <=> 9(10)-EpOME + NADP+ + H2O (R07055, EC 1.14.14.1). Catalysed by cytochrome P450 family 3 subfamily A: 133485946, 133489818.
  12(13)-EpOME <=> Linoleate. Linoleate + Oxygen + NADPH + H+ <=> 12(13)-EpOME + NADP+ + H2O (R07056, EC 1.14.14.1). Catalysed by cytochrome P450 family 3 subfamily A: 133485946, 133489818.
  1-(1-Alkenyl)-sn-glycero-3-phosphoethanolamine <=> O-1-Alk-1-enyl-2-acyl-sn-glycero-3-phosphoethanolamine. O-1-Alk-1-enyl-2-acyl-sn-glycero-3-phosphoethanolamine + H2O <=> 1-(1-Alkenyl)-sn-glycero-3-phosphoethanolamine + Carboxylate (R07379, EC 3.1.1.4). Catalysed by secretory phospholipase A2: 133465165, pla2g10, 133474634, pla2g12a, 133477458, pla2g12b; phospholipase B1, membrane-associated: 133468158, si:dkey-177p2.18, 133487563, plb1; cytosolic phospholipase A2: 133480602, pla2g4f.1, 133485850; calcium-independent phospholipase A2: pla2g6; HRAS-like suppressor 3: plaat1l, 133485236.
  1-(1-Alkenyl)-sn-glycero-3-phosphoethanolamine <=> 1-(1-Alkenyl)-sn-glycerol. 1-(1-Alkenyl)-sn-glycero-3-phosphoethanolamine + H2O <=> 1-(1-Alkenyl)-sn-glycerol + Ethanolamine phosphate (R07380, EC 3.1.4.-). Catalysed by ectonucleotide pyrophosphatase/phosphodiesterase family member 6: enpp6 (133484872).
  1-(1-Alkenyl)-sn-glycero-3-phosphoethanolamine <=> 1-(1-Alkenyl)-sn-glycero-3-phosphate. 1-(1-Alkenyl)-sn-glycero-3-phosphoethanolamine + H2O <=> 1-(1-Alkenyl)-sn-glycero-3-phosphate + Ethanolamine (R07388, EC 3.1.4.39). Catalysed by ectonucleotide pyrophosphatase/phosphodiesterase family member 2: 133471473, enpp2 (133479645); lysophospholipase D: gdpd3a (133466096), gdpd1 (133481804).
  4-Fluoromuconolactone <=> 2-Maleylacetate. 4-Fluoromuconolactone + H2O <=> 2-Maleylacetate + Hydrofluoric acid (R08121, EC 3.1.1.45). Catalysed by carboxymethylenebutenolidase: cmbl.
  9-cis-Retinol <=> 9-cis-Retinal. 9-cis-Retinol + NAD+ <=> 9-cis-Retinal + NADH + H+ (R08382, EC 1.1.1.315). Catalysed by 11-cis-retinol dehydrogenase / 3alpha-hydroxysteroid dehydrogenase: rdh5.
  9-cis-Retinal <=> 9-cis-Retinoic acid. 9-cis-Retinal + Oxygen + H2O <=> 9-cis-Retinoic acid + Hydrogen peroxide (R08384, EC 1.2.3.1). Catalysed by aldehyde oxidase: aox6.
  9-cis-Retinal <=> 9-cis-Retinoic acid. 9-cis-Retinal + NAD+ + H2O <=> 9-cis-Retinoic acid + NADH + H+ (R08385, EC 1.2.1.36). Catalysed by retinal dehydrogenase: aldh1a2.
  9-cis-Retinol <=> 9-cis-Retinal. 9-cis-Retinol + NADP+ <=> 9-cis-Retinal + NADPH + H+ (R08383, EC 1.1.1.-). Catalysed by dehydrogenase/reductase SDR family member 4: dhrs4; retinol dehydrogenase 12: si:dkey-73n8.3, zgc:112332, rdh12l, si:ch211-107o10.3, rdh12, crdhl.
  Allopregnanolone <=> 5alpha-Pregnane-3alpha,17alpha-diol-20-one. Allopregnanolone + [Reduced NADPH---hemoprotein reductase] + Oxygen <=> 5alpha-Pregnane-3alpha,17alpha-diol-20-one + [Oxidized NADPH---hemoprotein reductase] + H2O (R13213, EC 1.14.14.19). Catalysed by steroid 17alpha-monooxygenase / 17alpha-hydroxyprogesterone deacetylase: 133472952, cyp17a1.
  N-Acetyl-D-galactosamine <=> N-Acetyl-alpha-D-galactosamine 1-phosphate. N-Acetyl-D-galactosamine + ATP <=> N-Acetyl-alpha-D-galactosamine 1-phosphate + ADP (R08967, EC 2.7.1.157). Catalysed by N-acetylgalactosamine kinase: galk2 (133478571).
  Links Long-chain acyl-CoA and CoA. Long-chain acyl-CoA + H2O <=> Long-chain fatty acid + CoA (R09450, EC 3.1.2.2). Catalysed by acyl-coenzyme A thioesterase 1/2/4: acot20, 133478209, 133489287, 133489444; acyl-coenzyme A thioesterase THEM4: them4 (133479716); acyl-coenzyme A thioesterase 7: acot7; acyl-coenzyme A thioesterase MBLAC2: mblac2 (133475006).
  Prostaglandin F2alpha <=> Prostaglandin H2. Thioredoxin + Prostaglandin H2 <=> Thioredoxin disulfide + Prostaglandin F2alpha (R09506, EC 1.11.1.20). Catalysed by prostamide/prostaglandin F2alpha synthase: prxl2b (133483588).
  FADH2 <=> FAD. FAD + NADPH + H+ <=> FADH2 + NADP+ (R09520, EC 1.5.1.30). Catalysed by biliverdin reductase / flavin reductase: blvrb.
  Phosphatidylinositol-3,4,5-trisphosphate <=> 1-Phosphatidyl-1D-myo-inositol 3,4-bisphosphate. Phosphatidylinositol-3,4,5-trisphosphate + H2O <=> 1-Phosphatidyl-1D-myo-inositol 3,4-bisphosphate + Orthophosphate (R09827, EC 3.1.3.36, 3.1.3.86). Catalysed by inositol polyphosphate 5-phosphatase INPP5B/F: inpp5b, ocrl; phosphatidylinositol-3,4,5-trisphosphate 5-phosphatase 1: inpp5d (133481128); phosphatidylinositol-3,4,5-trisphosphate 5-phosphatase 2: inppl1a (133482577), inppl1b (133484458); inositol polyphosphate 5-phosphatase INPP5E: inpp5e; synaptojanin: synj1.
  Leukotriene C4 <=> Leukotriene D4. Leukotriene C4 + H2O <=> Leukotriene D4 + L-Glutamate (R09875, EC 3.4.19.14). Catalysed by gamma-glutamyltranspeptidase / glutathione hydrolase / leukotriene-C4 hydrolase: ggt5b, 133465235, ggt1a, ggt5a.
  2,3-Epoxymenaquinone <=> Menaquinol. 2,3-Epoxymenaquinone + Gla protein + H2O <=> Menaquinol + Gla protein precursor + CO2 + Oxygen (R09991, EC 4.1.1.90). Catalysed by vitamin K-dependent gamma-carboxylase: ggcx.
  2,3-Epoxymenaquinone <=> Menaquinone. 2,3-Epoxymenaquinone + Dithiothreitol <=> Menaquinone + Oxidized dithiothreitol + H2O (R09992, EC 1.17.4.4). Catalysed by vitamin-K-epoxide reductase (warfarin-sensitive): vkorc1l1, vkorc1.
  Linamarin <=> Acetone cyanohydrin. Linamarin + H2O <=> Acetone cyanohydrin + beta-D-Glucose (R10040, EC 3.2.1.21). Catalysed by beta-glucosidase: gba3.
  N-Acetylaspartylglutamate <=> N-Acetyl-L-aspartate. ATP + N-Acetyl-L-aspartate + L-Glutamate <=> ADP + Orthophosphate + N-Acetylaspartylglutamate (R10678, EC 6.3.2.41). Catalysed by beta-citrylglutamate/N-acetylaspartylglutamate synthase: rimkla.
  Very-long-chain (3R)-3-hydroxyacyl-CoA <=> Very-long-chain 3-oxoacyl-CoA. Very-long-chain (3R)-3-hydroxyacyl-CoA + NADP+ <=> Very-long-chain 3-oxoacyl-CoA + NADPH + H+ (R10826, EC 1.1.1.330). Catalysed by 17beta-estradiol 17-dehydrogenase / very-long-chain 3-oxoacyl-CoA reductase: hsd20b2, hsd17b12b, hsd17b12a.
  Very-long-chain (3R)-3-hydroxyacyl-CoA <=> Very-long-chain trans-2,3-dehydroacyl-CoA. Very-long-chain (3R)-3-hydroxyacyl-CoA <=> Very-long-chain trans-2,3-dehydroacyl-CoA + H2O (R10827, EC 4.2.1.134). Catalysed by very-long-chain (3R)-3-hydroxyacyl-CoA dehydratase: hacd1 (133470152), hacd4 (133472627), 133473323, hacd3 (133478452), hacd2 (133486942).
  1-Phosphatidyl-1D-myo-inositol 3,5-bisphosphate <=> 1-Phosphatidyl-1D-myo-inositol 5-phosphate. 1-Phosphatidyl-1D-myo-inositol 3,5-bisphosphate + H2O <=> 1-Phosphatidyl-1D-myo-inositol 5-phosphate + Orthophosphate (R10928, EC 3.1.3.95). Catalysed by myotubularin: mtm1; myotubularin-related protein 1/2: mtmr2 (133467221), 133472992; myotubularin-related protein 3/4: mtmr4 (133466904), mtmr3 (133474738); myotubularin-related protein 6/7/8: mtmr6 (133469979), mtmr7b (133477401), mtmr7a (133484474); myotubularin-related protein 14: mtmr14 (133483123).
  1-Phosphatidyl-1D-myo-inositol 5-phosphate <=> 1-Phosphatidyl-D-myo-inositol 4,5-bisphosphate. ATP + 1-Phosphatidyl-1D-myo-inositol 5-phosphate <=> ADP + 1-Phosphatidyl-D-myo-inositol 4,5-bisphosphate (R05803, EC 2.7.1.149). Catalysed by 1-phosphatidylinositol-5-phosphate 4-kinase: pip4k2aa (133470182), pip4k2ca (133477128), 133477447, 133484033.
  (S)-2-Aminobutanoate <=> 2-Oxobutanoate. (S)-2-Aminobutanoate + 2-Oxoglutarate <=> 2-Oxobutanoate + L-Glutamate (R10991, EC 2.6.1.42). Catalysed by branched-chain amino acid aminotransferase: bcat2.
  (S)-2-Aminobutanoate <=> 2-Oxobutanoate. L-Alanine + 2-Oxobutanoate <=> Pyruvate + (S)-2-Aminobutanoate (R10992, EC 2.6.1.44). Catalysed by alanine-glyoxylate transaminase / (R)-3-amino-2-methylpropionate-pyruvate transaminase: agxt2.
  (S)-2-Aminobutanoate <=> gamma-L-Glutamyl-L-2-aminobutyrate. ATP + L-Glutamate + (S)-2-Aminobutanoate <=> ADP + Orthophosphate + gamma-L-Glutamyl-L-2-aminobutyrate (R10993, EC 6.3.2.2). Catalysed by glutamate---cysteine ligase catalytic subunit: gclc; glutamate---cysteine ligase regulatory subunit: gclm.
  gamma-L-Glutamyl-L-2-aminobutyrate <=> Ophthalmate. ATP + gamma-L-Glutamyl-L-2-aminobutyrate + Glycine <=> ADP + Orthophosphate + Ophthalmate (R10994, EC 6.3.2.3). Catalysed by glutathione synthase: 133481765, gss.
  1-Phosphatidyl-1D-myo-inositol 3,5-bisphosphate <=> 1-Phosphatidyl-1D-myo-inositol 3-phosphate. 1-Phosphatidyl-1D-myo-inositol 3,5-bisphosphate + H2O <=> 1-Phosphatidyl-1D-myo-inositol 3-phosphate + Orthophosphate (R12124, EC 3.1.3.-). Catalysed by phosphatidylinositol 3,5-bisphosphate 5-phosphatase: fig4a (133468289).
  Polyprenol <=> Dolichol. Dolichol + NADP+ <=> Polyprenol + NADPH + H+ (R12299, EC 1.3.1.94). Catalysed by 3-oxo-5-alpha-steroid 4-dehydrogenase 3 / polyprenol reductase: srd5a3.
  Dolichol <=> Dolichyl phosphate. CTP + Dolichol <=> CDP + Dolichyl phosphate (R01018, EC 2.7.1.108). Catalysed by dolichol kinase: dolk (133490021).
  Dolichol <=> Dolichal. Dolichol + NADP+ <=> Dolichal + NADPH + H+ (R13403, EC 1.1.1.441). Catalysed by polyprenol dehydrogenase [NAD(P)H]: dhrsx (133483290), 133486795.
  Dolichal <=> ditrans,polycis-Polyprenal. Dolichal + NADP+ <=> ditrans,polycis-Polyprenal + NADPH + H+ (R13444, EC 1.3.1.94). Catalysed by 3-oxo-5-alpha-steroid 4-dehydrogenase 3 / polyprenol reductase: srd5a3.
  C22972 <=> C22966 + Hexadecanoic acid. C22972 + H2O <=> C22966 + Hexadecanoic acid (R12687, EC 3.-.-.-). Catalysed by GPI inositol-deacylase: pgap1.
  C22966 <=> C22967. C22966 + H2O <=> C22967 + Unsaturated fatty acid (R13395, EC 3.1.1.-). Catalysed by post-GPI attachment to proteins factor 3: pgap3.
  Daidzin <=> Daidzein. Daidzin + H2O <=> Daidzein + beta-D-Glucose (R13051, EC 3.2.1.21). Catalysed by beta-glucosidase: gba3.
  5alpha-Pregnane-3,20-dione <=> 5alpha-Pregnan-17alpha-ol-3,20-dione. 5alpha-Pregnane-3,20-dione + [Reduced NADPH---hemoprotein reductase] + Oxygen <=> 5alpha-Pregnan-17alpha-ol-3,20-dione + [Oxidized NADPH---hemoprotein reductase] + H2O (R13212, EC 1.14.14.19). Catalysed by steroid 17alpha-monooxygenase / 17alpha-hydroxyprogesterone deacetylase: 133472952, cyp17a1.
  (GlcN)1 (Man)3 (EtN)2 (P)2 (protein)1 (Ino-P)1 <=> (GalNAc)1 (GlcN)1 (Man)3 (EtN)2 (P)2 (protein)1 (Ino-P)1. UDP-N-acetyl-D-galactosamine + G13046 <=> UDP + G13350 (R13390). Catalysed by post-GPI attachment to proteins factor 4: pgap4 (133476958).
  (GalNAc)1 (GlcN)1 (Man)3 (EtN)2 (P)2 (protein)1 (Ino-P)1 <=> (Gal)1 (GalNAc)1 (GlcN)1 (Man)3 (EtN)2 (P)2 (protein)1 (Ino-P)1. UDP-D-galactose + G13350 <=> UDP + G13351 (R13391, EC 2.4.1.62). Catalysed by ganglioside galactosyltransferase: b3galt4.
  Polyprenol <=> ditrans,polycis-Polyprenal. Polyprenol + NAD+ <=> ditrans,polycis-Polyprenal + NADH + H+ (R13402, EC 1.1.1.441). Catalysed by polyprenol dehydrogenase [NAD(P)H]: dhrsx, 133486795.
  21-Deoxycortisol <=> 11beta-Hydroxyandrost-4-ene-3,17-dione. 21-Deoxycortisol + [Reduced NADPH---hemoprotein reductase] + Oxygen <=> 11beta-Hydroxyandrost-4-ene-3,17-dione + Acetate + [Oxidized NADPH---hemoprotein reductase] + H2O (R13460, EC 1.14.14.32). Catalysed by steroid 17alpha-monooxygenase / 17alpha-hydroxyprogesterone deacetylase: 133472952, cyp17a1.
  Acyl-[acyl-carrier protein] + Malonyl-[acyl-carrier protein] <=> 3-Oxoacyl-[acyl-carrier protein] + CO2 + Acyl-carrier protein (R02768, EC 2.3.1.179). Catalysed by 3-oxoacyl-[acyl-carrier-protein] synthase II: oxsm.

Other genes on the map:
  uqcrfs1 (133477946): cytochrome b-c1 complex subunit Rieske, mitochondrial [K00411; EC 7.1.1.8]
  CYTB (74193769): ubiquinol-cytochrome c reductase cytochrome b subunit [K00412]
  cyc1 (133484075): ubiquinol-cytochrome c reductase cytochrome c1 subunit [K00413]
  uqcrc1 (133483721): ubiquinol-cytochrome c reductase core subunit 1 [K00414]
  133481065: cytochrome b-c1 complex subunit 6, mitochondrial-like isoform X1 [K00416]
  uqcrb (133470668): ubiquinol-cytochrome c reductase subunit 7 [K00417]
  uqcrq (133485065): ubiquinol-cytochrome c reductase subunit 8 [K00418]
  uqcr10 (133490044): ubiquinol-cytochrome c reductase subunit 9 [K00419]
  scd (133469342): acyl-CoA desaturase [K00507; EC 1.14.19.1]
  scdb (133485964): stearoyl-CoA desaturase b [K00507; EC 1.14.19.1]
  b3gat1b (133466746): galactosylgalactosylxylosylprotein 3-beta-glucuronosyltransferase 1 [K00735; EC 2.4.1.135]
  133482481: galactosylgalactosylxylosylprotein 3-beta-glucuronosyltransferase 1-like [K00735; EC 2.4.1.135]
  133482545: galactosylgalactosylxylosylprotein 3-beta-glucuronosyltransferase 1 isoform X1 [K00735; EC 2.4.1.135]
  st6gal2a (133486578): beta-galactoside alpha-2,6-sialyltransferase 2 [K00779; EC 2.4.3.1]
  glceb (133471157): D-glucuronyl C5-epimerase B isoform X1 [K01793; EC 5.1.3.17]
  ATP8 (74193755): F-type H+-transporting ATPase subunit 8 [K02125]
  ATP6 (74193756): F-type H+-transporting ATPase subunit a [K02126]
  atp5pb (133475720): F-type H+-transporting ATPase subunit b [K02127]
  133465639: F-type H+-transporting ATPase subunit c [K02128]
  133472638: F-type H+-transporting ATPase subunit c [K02128]
  atp5mc3a (133486596): F-type H+-transporting ATPase subunit c [K02128]
  atp5mf (133465860): F-type H+-transporting ATPase subunit f [K02130]
  atp5pf (133489499): F-type H+-transporting ATPase subunit 6 [K02131]
  133475207: F-type H+-transporting ATPase subunit alpha [K02132]
  atp5f1a (133490365): F-type H+-transporting ATPase subunit alpha [K02132]
  133487279: ATP synthase subunit beta, mitochondrial [K02133; EC 7.1.2.2]
  atp5f1b (133488625): ATP synthase subunit beta, mitochondrial [K02133; EC 7.1.2.2]
  atp5f1d (133481242): F-type H+-transporting ATPase subunit delta [K02134]
  atp5f1e (133474689): F-type H+-transporting ATPase subunit epsilon [K02135]
  atp5f1c (133471640): F-type H+-transporting ATPase subunit gamma [K02136]
  atp5po (133484515): F-type H+-transporting ATPase subunit O [K02137]
  atp5pd (133476260): F-type H+-transporting ATPase subunit d [K02138]
  atp5mg (133467580): F-type H+-transporting ATPase subunit g [K02140]
  atp6v1h (133488633): V-type H+-transporting ATPase subunit H [K02144]
  133467372: V-type proton ATPase catalytic subunit A isoform X1 [K02145; EC 7.1.2.2]
  atp6v1ab (133470410): V-type proton ATPase catalytic subunit A [K02145; EC 7.1.2.2]
  133489263: V-type H+-transporting ATPase subunit d [K02146]
  atp6v1b2a (133485396): V-type proton ATPase subunit B, kidney isoform [K02147]
  atp6v1d (133468058): V-type H+-transporting ATPase subunit D [K02149]
  atp6v1e1b (133471769): V-type H+-transporting ATPase subunit E [K02150]
  133478751: V-type H+-transporting ATPase subunit E [K02150]
  atp6v1f (133472206): V-type H+-transporting ATPase subunit F [K02151]
  atp6v1g1 (133490338): V-type H+-transporting ATPase subunit G [K02152]
  atp6v0e2 (133476773): V-type H+-transporting ATPase subunit e [K02153]
  atp6v0e1 (133484916): V-type H+-transporting ATPase subunit e [K02153]
  atp6v0a2a (133465304): V-type proton ATPase 116 kDa subunit a 2 [K02154]
  atp6v0a1a (133465410): V-type proton ATPase 116 kDa subunit a isoform X1 [K02154]
  133469631: V-type proton ATPase 116 kDa subunit a 1-like [K02154]
  atp6v0a2b (133475486): V-type proton ATPase 116 kDa subunit a [K02154]
  133484784: V-type proton ATPase 116 kDa subunit a 3-like [K02154]
  atp6v0ca (133466098): V-type H+-transporting ATPase 16kDa proteolipid subunit [K02155]
  atp6v0cb (133468865): V-type H+-transporting ATPase 16kDa proteolipid subunit [K02155]
  COX1 (74193750): cytochrome c oxidase subunit I [K02256; EC 7.1.1.9]
  cox11 (133469643): cytochrome c oxidase assembly protein subunit 11 [K02258]
  133486926: cytochrome c oxidase assembly protein subunit 17 [K02260]
  COX2 (74193753): cytochrome c oxidase subunit 2 [K02261]
  COX3 (74193757): cytochrome c oxidase subunit 3 [K02262]
  133485699: cytochrome c oxidase subunit 5B, mitochondrial [K02265]
  133474635: cytochrome c oxidase subunit 6A, mitochondrial [K02266]
  133479924: cytochrome c oxidase subunit 6b [K02267]
  133483923: cytochrome c oxidase subunit 6c [K02268]
  133467747: cytochrome c oxidase subunit 7b [K02271]
  133474969: cytochrome c oxidase subunit 7c [K02272]
  133487787: cytochrome c oxidase subunit 8 [K02273]
  gnpda1 (133484304): glucosamine-6-phosphate isomerase 1 [K02564; EC 3.5.99.6]
  133487677: glucosamine-6-phosphate isomerase 2 isoform X1 [K02564; EC 3.5.99.6]
  133484688: bifunctional heparan sulfate N-deacetylase/N-sulfotransferase 1-like isoform X1 [K02576; EC 3.5.1.-, 2.8.2.8]
  ndst3 (133477471): bifunctional heparan sulfate N-deacetylase/N-sulfotransferase 4 [K02579; EC 3.5.1.-, 2.8.2.8]
  slc33a1 (133482094): MFS transporter, PAT family, solute carrier family 33 (acetyl-CoA transportor), member 1 [K03372; EC 2.3.1.-]
  atp6v0b (133488986): V-type H+-transporting ATPase 21kDa proteolipid subunit [K03661]
  133477604: V-type H+-transporting ATPase S1 subunit [K03662]
  atp6ap1a (133480627): V-type H+-transporting ATPase S1 subunit [K03662]
  ndufs4 (133475106): NADH dehydrogenase (ubiquinone) Fe-S protein 4 [K03937]
  ndufs5 (133471069): NADH dehydrogenase (ubiquinone) Fe-S protein 5 [K03938]
  ndufs6 (133471087): NADH dehydrogenase (ubiquinone) Fe-S protein 6 [K03939]
  ndufa1 (133484685): NADH dehydrogenase (ubiquinone) 1 alpha subcomplex subunit 1 [K03945]
  ndufa2 (133467057): NADH dehydrogenase (ubiquinone) 1 alpha subcomplex subunit 2 [K03946]
  ndufa3 (133479825): NADH dehydrogenase (ubiquinone) 1 alpha subcomplex subunit 3 [K03947]
  coxfa4a (133465946): NADH dehydrogenase (ubiquinone) 1 alpha subcomplex subunit 4 [K03948]
  coxfa4b (133469422): NADH dehydrogenase (ubiquinone) 1 alpha subcomplex subunit 4 [K03948]
  ndufa4l2a (133474700): NADH dehydrogenase (ubiquinone) 1 alpha subcomplex subunit 4 [K03948]
  ndufa5 (133471708): NADH dehydrogenase (ubiquinone) 1 alpha subcomplex subunit 5 [K03949]
  ndufa6 (133465384): NADH dehydrogenase (ubiquinone) 1 alpha subcomplex subunit 6 [K03950]
  ndufa7 (133480323): NADH dehydrogenase (ubiquinone) 1 alpha subcomplex subunit 7 [K03951]
  ndufa8 (133490384): NADH dehydrogenase (ubiquinone) 1 alpha subcomplex subunit 8 [K03952]
  ndufa9a (133478701): NADH dehydrogenase (ubiquinone) 1 alpha subcomplex subunit 9 [K03953]
  ndufa10 (133486620): NADH dehydrogenase (ubiquinone) 1 alpha subcomplex subunit 10 [K03954]
  ndufab1b (133465593): NADH dehydrogenase (ubiquinone) 1 alpha/beta subcomplex 1, acyl-carrier protein [K03955]
  ndufa11 (133480304): NADH dehydrogenase (ubiquinone) 1 alpha subcomplex subunit 11 [K03956]
  133468722: NADH dehydrogenase (ubiquinone) 1 beta subcomplex subunit 1 [K03957]
  ndufb2 (133471579): NADH dehydrogenase (ubiquinone) 1 beta subcomplex subunit 2 [K03958]
  ndufb3 (133488419): NADH dehydrogenase (ubiquinone) 1 beta subcomplex subunit 3 [K03959]
  ndufb4 (133470322): NADH dehydrogenase (ubiquinone) 1 beta subcomplex subunit 4 [K03960]
  ndufb5 (133480654): NADH dehydrogenase (ubiquinone) 1 beta subcomplex subunit 5 [K03961]
  ndufb6 (133476827): NADH dehydrogenase (ubiquinone) 1 beta subcomplex subunit 6 [K03962]
  ndufb7 (133476306): NADH dehydrogenase (ubiquinone) 1 beta subcomplex subunit 7 [K03963]
  ndufb8 (133469224): NADH dehydrogenase (ubiquinone) 1 beta subcomplex subunit 8 [K03964]
  ndufb9 (133471538): NADH dehydrogenase (ubiquinone) 1 beta subcomplex subunit 9 [K03965]
  ndufb10 (133465906): NADH dehydrogenase (ubiquinone) 1 beta subcomplex subunit 10 [K03966]
  ndufc2 (133482453): NADH dehydrogenase (ubiquinone) 1 subunit C2 [K03968]
  gpaa1 (133488712): GPI-anchor transamidase subunit GAA1 [K05289]
  pigk (133488818): GPI-anchor transamidase subunit K [K05290]
  pigs (133467440): GPI-anchor transamidase subunit S [K05291]
  pigt (133482572): GPI-anchor transamidase subunit T [K05292]
  pigu (133484074): GPI-anchor transamidase subunit U [K05293]
  133486248: cytochrome c [K08738]
  133486340: cytochrome c [K08738]
  b4galnt3b (133478307): beta-1,4-N-acetylgalactosaminyltransferase 3 isoform X1 [K09656; EC 2.4.1.244]
  b4galnt4a (133477898): N-acetyl-beta-glucosaminyl-glycoprotein 4-beta-N-acetylgalactosaminyltransferase 1 isoform X1 [K09657; EC 2.4.1.244]
  133474140: carbohydrate 4-sulfotransferase 8 [K09672; EC 2.8.2.-]
  chst10 (133489865): carbohydrate 3-sulfotransferase 10 [K09674; EC 2.8.2.-]
  b3gat2 (133485364): galactosylgalactosylxylosylprotein 3-beta-glucuronosyltransferase 2 [K10157; EC 2.4.1.135]
  ndufb11 (133486587): NADH dehydrogenase (ubiquinone) 1 beta subcomplex subunit 11 [K11351]
  ndufa12 (133471643): NADH dehydrogenase (ubiquinone) 1 alpha subcomplex subunit 12 [K11352]
  ndufa13 (133489249): NADH dehydrogenase (ubiquinone) 1 alpha subcomplex subunit 13 [K11353]
  pdhx (133477871): dihydrolipoamide dehydrogenase-binding protein of pyruvate dehydrogenase complex [K13997]
  133476394: 6-phosphofructo-2-kinase/fructose-2, 6-bisphosphatase-like isoform X1 [K19028; EC 2.7.1.105, 3.1.3.46]
  133480301: 6-phosphofructo-2-kinase/fructose-2, 6-bisphosphatase-like isoform X1 [K19028; EC 2.7.1.105, 3.1.3.46]
  pfkfb2b (133483099): 6-phosphofructo-2-kinase/fructose-2, 6-bisphosphatase 2 isoform X1 [K19029; EC 2.7.1.105, 3.1.3.46]
  133488152: 6-phosphofructo-2-kinase/fructose-2, 6-bisphosphatase 2-like isoform X1 [K19029; EC 2.7.1.105, 3.1.3.46]
  pfkfb4b (133483245): 6-phosphofructo-2-kinase/fructose-2, 6-bisphosphatase 4b isoform X1 [K19030; EC 2.7.1.105, 3.1.3.46]
  pfkfb4a (133483329): 6-phosphofructo-2-kinase/fructose-2, 6-bisphosphatase 4a isoform X1 [K19030; EC 2.7.1.105, 3.1.3.46]

Modules complete in this genome:
  Steroid hormone biosynthesis, cholesterol => pregnenolone => progesterone (M00107)
  C21-Steroid hormone biosynthesis, progesterone => cortisol/cortisone (M00109)
  C19/C18-Steroid hormone biosynthesis, pregnenolone => androstenedione => estrone (M00110)
  Serine biosynthesis, glycerate-3P => serine (M00020)
  GABA (gamma-Aminobutyrate) shunt (M00027)
  Thyroid hormone biosynthesis, tyrosine => triiodothyronine/thyroxine (M00043)
  C10-C20 isoprenoid biosynthesis, non-plant eukaryotes (M00367)
  Urea cycle (M00029)
  Methionine degradation (M00035)
  Ubiquinone biosynthesis, eukaryotes, 4-hydroxybenzoate + polyprenyl-PP => ubiquinone (M00128)
  Pyrimidine degradation, uracil => beta-alanine, thymine => 3-aminoisobutanoate (M00046)
  De novo purine biosynthesis, PRPP + glutamine => IMP (M00048)
  Adenine ribonucleotide biosynthesis, IMP => ADP,ATP (M00049)
  Guanine ribonucleotide biosynthesis, IMP => GDP,GTP (M00050)
  Pyrimidine ribonucleotide biosynthesis, UMP => UDP/UTP,CDP/CTP (M00052)
  Inositol phosphate metabolism, PI=> PIP2 => Ins(1,4,5)P3 => Ins(1,3,4,5)P4 (M00130)
  Inositol phosphate metabolism, Ins(1,3,4,5)P4 => Ins(1,3,4)P3 => myo-inositol (M00131)
  Inositol phosphate metabolism, Ins(1,3,4)P3 => phytate (M00132)
  Polyamine biosynthesis, arginine => ornithine => putrescine (M00134)
  Lysine degradation, lysine => saccharopine => acetoacetyl-CoA (M00032)
  Deoxyribonucleotide biosynthesis, ADP/GDP/CDP/UDP => dATP/dGTP/dCTP/dUTP (M00053)
  Methionine salvage pathway (M00034)
  Leucine degradation, leucine => acetoacetate + acetyl-CoA (M00036)
  beta-Oxidation, acyl-CoA synthesis (M00086)
  GABA biosynthesis, eukaryotes, putrescine => GABA (M00135)
  Lactosylceramide biosynthesis (M00066)
  C1-unit interconversion, eukaryotes (M00141)
  NADH:ubiquinone oxidoreductase, mitochondria (M00142)
  N-glycan precursor biosynthesis (M00055)
  Glycosaminoglycan biosynthesis, linkage tetrasaccharide (M00057)
  Glycosaminoglycan biosynthesis, chondroitin sulfate backbone (M00058)
  Glycosaminoglycan biosynthesis, heparan sulfate backbone (M00059)
  Cysteine biosynthesis, homocysteine + serine => cysteine (M00338)
  Melatonin biosynthesis, animals, tryptophan => serotonin => melatonin (M00037)
  Tryptophan metabolism, tryptophan => kynurenine => 2-aminomuconate (M00038)
  Catecholamine biosynthesis, tyrosine => dopamine => noradrenaline => adrenaline (M00042)
  Tyrosine degradation, tyrosine => homogentisate (M00044)
  Creatine pathway (M00047)
  NADH dehydrogenase (ubiquinone) Fe-S protein/flavoprotein complex, mitochondria (M00143)
  NADH dehydrogenase (ubiquinone) 1 alpha subcomplex (M00146)
  Succinate dehydrogenase (ubiquinone) (M00148)
  Citrate cycle, first carbon oxidation, oxaloacetate => 2-oxoglutarate (M00010)
  Citrate cycle, second carbon oxidation, 2-oxoglutarate => oxaloacetate (M00011)
  Glycolysis, core module involving three-carbon compounds (M00002)
  Gluconeogenesis, oxaloacetate => fructose-6P (M00003)
  Pentose phosphate pathway (Pentose phosphate cycle) (M00004)
  PRPP biosynthesis, ribose-5P => PRPP (M00005)
  Pentose phosphate pathway, oxidative phase, glucose-6P => ribulose-5P (M00006)
  Glycolysis (Embden-Meyerhof pathway), glucose => pyruvate (M00001)
  Glutathione biosynthesis, glutamate => glutathione (M00118)
  Fatty acid elongation in endoplasmic reticulum (M00415)
  Pentose phosphate pathway, non-oxidative phase, fructose-6P => ribose-5P (M00007)
  Citrate cycle (TCA cycle, Krebs cycle) (M00009)
  Cholecalciferol biosynthesis (M00103)
  Glucuronate pathway (uronate pathway) (M00014)
  Proline biosynthesis, glutamate => proline (M00015)
  Coenzyme A biosynthesis, pantothenate => CoA (M00120)
  C5 isoprenoid biosynthesis, mevalonate pathway (M00095)
  Acylglycerol degradation (M00098)
  Sphingosine biosynthesis (M00099)
  Sphingosine degradation (M00100)
  Cholesterol biosynthesis, FPP => cholesterol (M00101)
  Propanoyl-CoA metabolism, propanoyl-CoA => succinyl-CoA (M00741)
  Cytochrome bc1 complex respiratory unit (M00151)
  UDP-Glc biosynthesis, Glc => UDP-Glc (M00549)
  Betaine biosynthesis, choline => betaine (M00555)
  Glycine cleavage system (M00621)
  Sulfoglycolipids biosynthesis, ceramide/1-alkyl-2-acylglycerol => sulfatide/seminolipid (M00067)
  Glycosphingolipid biosynthesis, ganglio series, LacCer => GT3 (M00069)
  Glycosphingolipid biosynthesis, lacto-series, LacCer => Lc4Cer (M00070)
  Glycosphingolipid biosynthesis, neolacto-series, LacCer => nLc4Cer (M00071)
  N-glycosylation by oligosaccharyltransferase (M00072)
  N-glycan precursor trimming (M00073)
  N-glycan biosynthesis, complex type (M00075)
  Dermatan sulfate degradation (M00076)
  Chondroitin sulfate degradation (M00077)
  V-type ATPase, eukaryotes (M00160)
  Heparan sulfate degradation (M00078)
  Keratan sulfate degradation (M00079)
  Fatty acid biosynthesis, initiation (M00082)
  Fatty acid biosynthesis, elongation (M00083)
  Pyruvate oxidation, pyruvate => acetyl-CoA (M00307)
  Fatty acid elongation in mitochondria (M00085)
  beta-Oxidation (M00087)
  Triacylglycerol biosynthesis (M00089)
  Phosphatidylcholine (PC) biosynthesis, choline => PC (M00090)
  Phosphatidylcholine (PC) biosynthesis, PE => PC (M00091)
  Phosphatidylethanolamine (PE) biosynthesis, ethanolamine => PE (M00092)
  Ceramide biosynthesis (M00094)
  beta-Oxidation, peroxisome, VLCFA (M00861)
  Tetrahydrobiopterin biosynthesis, GTP => BH4 (M00842)
  Arginine biosynthesis, ornithine => arginine (M00844)
  Glycogen degradation, glycogen => glucose-6P (M00855)
  Glycogen biosynthesis, glucose-1P => glycogen/starch (M00854)
  Lipoic acid biosynthesis, eukaryotes, octanoyl-ACP => dihydrolipoyl-H (M00882)
  Lipoic acid biosynthesis, animals and bacteria, octanoyl-ACP => dihydrolipoyl-H => dihydrolipoyl-E2 (M00883)
  Molybdenum cofactor biosynthesis, GTP => molybdenum cofactor (M00880)
  UDP-GlcNAc biosynthesis, eukaryotes, Fru-6P => UDP-GlcNAc (M00892)
  O-glycan biosynthesis, mannose type (core M3) (M00872)
  Pyrimidine deoxyribonucleotide biosynthesis, UDP => dTTP (M00938)
  Proline degradation, proline => glutamate (M00970)
  Proline metabolism (M00972)
  Guanine ribonucleotide degradation, GMP => Urate (M00959)
  CMP-Neu5Ac/Neu5Gc biosynthesis, animals, UDP-GlcNAc => CMP-Neu5Ac => CMP-Neu5Gc (M00955)
  Betaine metabolism, animals, betaine => glycine (M00974)
  Adenine ribonucleotide degradation, AMP => Urate (M00958)
  NAD biosynthesis, tryptophan => quinolinate => NAD (M00912)
  GDP-L-Fuc biosynthesis, GDP-Man => GDP-L-Fuc (M01016)
  GPI-anchor remodeling (M00983)
  UDP-GlcNAc biosynthesis, GlcNAc => UDP-GlcNAc (M01003)
  GDP-Man biosynthesis, Man => GDP-Man (M01015)
  GDP-L-Fuc biosynthesis, L-Fuc => GDP-L-Fuc (M01001)
  GDP-Man biosynthesis, Fru-6P => GDP-Man (M01000)
  C19-Steroid hormone biosynthesis, pregnenolone => testosterone => dihydrotestosterone (M00976)
